One subsystem of blankName (saracardoso/Metabolic_Models), a genome-scale metabolic model of Homo sapiens: 14 reactions and 4 genes.

1. MAR07662, EC 3.5.1.12
   biocytin + H2O → biotin + lysine  (nucleus)
   Genes: BTD

2. MAR07663, EC 3.5.1.12
   biocytin + H2O → biotin + lysine  (extracellular)
   Genes: BTD

3. MAR07661, EC 3.5.1.12
   biocytin + H2O → biotin + lysine  (cytosol)
   Genes: BTD

4. MAR07668, EC 6.3.4.9, 6.3.4.10, 6.3.4.11, 6.3.4.15
   ATP + biotin + H+ → biotinyl-5-AMP + PPi  (cytosol)
   Genes: HLCS

5. MAR07670, EC 6.3.4.9, 6.3.4.10, 6.3.4.11, 6.3.4.15
   apoC-lys + biotinyl-5-AMP → AMP + apoC-lys_btn + H+  (cytosol)
   Genes: HLCS

6. MAR07671, EC 3.4.-.-
   apoC-lys_btn + H2O → MAM00185c + biocytin  (cytosol)

7. MAR07669
   MAM00185c + lysine → apoC-lys + H+ + H2O  (cytosol)

8. MAR07672, EC 6.3.4.14
   apoC-lys_btn + ATP + HCO3- → ADP + carboxybiotin-carboxyl-carrier + H+ + Pi  (cytosol)
   Genes: ACACB or ACACA Closed in the default model.

9. MAR07673, EC 6.4.1.2
   acetyl-CoA + carboxybiotin-carboxyl-carrier → apoC-lys_btn + malonyl-CoA  (cytosol)
   Genes: ACACB or ACACA Closed in the default model.

10. Apocarboxylase Formation, Mitochondrial
   lysine + MAM00185m → H+ + H2O + apoC-lys  (mitochondria)

11. Holocarboxylase Synthestase (Biotin Protein Ligase), Mitochondrial, EC 3.5.1.12
   apoC-lys + biotinyl-5-AMP → AMP + H+ + apoC-lys_btn  (mitochondria)
   Genes: HLCS

12. Proteolysis of ApoC-Lys-Biotin, Mitochondrial
   H2O + apoC-lys_btn → MAM00185m + biocytin  (mitochondria)

13. Biotinidase (Biotin), Mitochondrial, EC 3.5.1.12
   H2O + biocytin → lysine + biotin  (mitochondria)
   Genes: BTD
   Evidence: PMID 12459313, 15059618

14. Biotin-[Acetyl Coenzyme A-Carboxylase] Ligase, Mitochondrial, EC 6.3.4.15
   ATP + H+ + biotin → PPi + biotinyl-5-AMP  (mitochondria)
   Genes: HLCS
   Evidence: PMID 12459313, 7842009

Subsystem: Biotin metabolism